52022.0 (lanl/friendlyNets): Phenylalanine metabolism
Organism: Allomeiothermus silvanus
5 reactions and 10 genes.
The model file names no subsystems; reactions are grouped by the subsystem or pathway that their identifiers have in BiGG, VMH, KEGG or MetaCyc, so a group may be only a fragment of its pathway.

1. acetaldehyde:NAD+ oxidoreductase (CoA-acetylating), EC 1.2.1.10
   Acetaldehyde + NAD + CoA <-> NADH + Acetyl-CoA + H+  (cytosol)
   Genes: MBI5812910.1 or MBI5812743.1

2. L-phenylalanine carboxy-lyase (phenylethylamine-forming), EC 4.1.1.28, 4.1.1.53
   L-Phenylalanine + H+ -> Phenethylamine + CO2  (cytosol)
   Genes: MBI5811616.1

3. (S)-3-hydroxyacyl-CoA:NAD+ oxidoreductase, EC 1.1.1.157, 1.1.1.35
   (3S)-3-Hydroxyadipyl-CoA + NAD + 4 H+ <-> 3-Oxoadipyl-CoA + NADH  (cytosol)
   Genes: MBI5812609.1

4. L-Phenylalanine:2-oxoglutarate aminotransferase, EC 2.6.1.1, 2.6.1.5, 2.6.1.57
   2-Oxoglutarate + L-Phenylalanine <-> L-Glutamate + Phenylpyruvate  (cytosol)
   Genes: MBI5813037.1 or MBI5811092.1 or MBI5813522.1 or MBI5813380.1

5. phenylacetyl-CoA:oxygen oxidoreductase (1,2-epoxidizing), EC 1.14.13.149
   Phenylacetyl-CoA + NADPH + O2 + H+ -> 2-(1,2-Epoxy-1,2-dihydrophenyl)acetyl-CoA + H2O + NADP  (cytosol)
   Genes: MBI5811070.1 or MBI5811071.1